Pathway: Metabolic pathways - Stutzerimonas kunmingensis (part 4 of 8)
KEGG pathway pkg01100
Organism: Stutzerimonas kunmingensis (Prokaryotes > Bacteria > other Gammaproteobacteria > Stutzerimonas)
Derived from the reference map by orthology, which does not show that the pathway is active here.

Molybdenum cofactor biosynthesis, GTP => molybdenum cofactor (module M00880, complete in this genome):
Step 5: Adenylated molybdopterin <=> Molybdoenzyme molybdenum cofactor. Adenylated molybdopterin + Molybdate <=> Molybdoenzyme molybdenum cofactor + AMP + H2O (R09735, EC 2.10.1.1). Catalysed by molybdopterin molybdotransferase: LW136_18160.

Pyrimidine degradation, uracil => 3-hydroxypropanoate (module M00939, complete in this genome):
Step 1: Uracil <=> (Z)-3-Ureidoacrylate peracid. Uracil + Reduced FMN + Oxygen <=> (Z)-3-Ureidoacrylate peracid + FMN (R09936, EC 1.14.99.46). Catalysed by pyrimidine oxygenase: rutA (LW136_03325); flavin reductase: rutF (LW136_03300).
Step 2: (Z)-3-Ureidoacrylate peracid <=> (Z)-3-Peroxyaminoacrylate. (Z)-3-Ureidoacrylate peracid + H2O <=> (Z)-3-Peroxyaminoacrylate + Carbamate (R09947, EC 3.5.1.110). Catalysed by ureidoacrylate peracid hydrolase: rutB (LW136_03320).
Step 3: (Z)-3-Peroxyaminoacrylate <=> Aminoacrylate (R09982). Catalysed by aminoacrylate peracid reductase: rutC (LW136_03315).
Step 4: Aminoacrylate <=> 3-Oxopropanoate. Aminoacrylate + H2O <=> 3-Oxopropanoate + Ammonia (R09983, EC 3.5.1.-). Catalysed by aminoacrylate hydrolase: rutD (LW136_03310).
Step 5: 3-Oxopropanoate <=> 3-Hydroxypropanoate. 3-Hydroxypropanoate + NADP+ <=> 3-Oxopropanoate + NADPH + H+ (R09289, EC 1.1.1.-). Catalysed by 3-hydroxypropanoate dehydrogenase: LW136_03305.

Deferoxamine biosynthesis, lysine => deferoxamine E/B (module M01053, complete in this genome):
Step 1: L-Lysine <=> Cadaverine. L-Lysine <=> Cadaverine + CO2 (R00462, EC 4.1.1.18). Catalysed by lysine decarboxylase: LW136_02855.
Step 2: Cadaverine <=> N-Hydroxycadaverine. Cadaverine + FADH2 + Oxygen <=> N-Hydroxycadaverine + FAD + H2O (R13598, EC 1.14.13.-). Catalysed by putrescine/cadaverine/1,3-diaminopropane N-hydroxylase: LW136_02850.
Step 3: N-Hydroxycadaverine <=> N1-Hydroxy-N1-succinylcadaverine. N-Hydroxycadaverine + Succinyl-CoA <=> N1-Hydroxy-N1-succinylcadaverine + CoA (R13599, EC 2.3.1.-). Catalysed by hydroxycadaverine acyltransferase: LW136_02840.
Step 4: N1-Hydroxy-N1-succinylcadaverine <=> Desferrioxamine G1. 3 N1-Hydroxy-N1-succinylcadaverine + ATP <=> Desferrioxamine G1 + Diphosphate + AMP + H2O (R13601, EC 6.3.2.-). Catalysed by desferrioxamine E synthetase: LW136_02835.
Step 5: Desferrioxamine G1 <=> Desferrioxamine E. Desferrioxamine G1 + ATP <=> Desferrioxamine E + Diphosphate + AMP (R13602, EC 2.3.1.-). Catalysed by desferrioxamine E synthetase: LW136_02835.
Step 6: From the product of step 2: N-Hydroxycadaverine <=> N-Hydroxy-N-acetylcadaverine. N-Hydroxycadaverine + Acetyl-CoA <=> N-Hydroxy-N-acetylcadaverine + CoA (R13600). Catalysed by hydroxycadaverine acyltransferase: LW136_02840.
Step 7: N-Hydroxy-N-acetylcadaverine + N1-Hydroxy-N1-succinylcadaverine <=> Deferoxamine. Reaction R13603. No gene is listed for this step.

Adenine ribonucleotide biosynthesis, IMP => ADP,ATP (module M00049, complete in this genome):
Step 1: IMP <=> N6-(1,2-Dicarboxyethyl)-AMP. GTP + IMP + L-Aspartate <=> GDP + Orthophosphate + N6-(1,2-Dicarboxyethyl)-AMP (R01135, EC 6.3.4.4). Catalysed by adenylosuccinate synthase: LW136_02995.
Step 2: N6-(1,2-Dicarboxyethyl)-AMP <=> AMP. N6-(1,2-Dicarboxyethyl)-AMP <=> Fumarate + AMP (R01083, EC 4.3.2.2). Catalysed by adenylosuccinate lyase: purB.
Step 3: AMP <=> ADP. ATP + AMP <=> 2 ADP (R00127, EC 2.7.4.3). Catalysed by adenylate kinase: adk (LW136_15395).
Step 4: ADP <=> ATP. ATP + NDP <=> ADP + Nucleoside triphosphate (R00331, EC 2.7.4.6). Catalysed by nucleoside-diphosphate kinase: ndk.

CMP-KDO biosynthesis, ribulose-5P => CMP-KDO (module M00063, complete in this genome):
Step 1: D-Ribulose 5-phosphate <=> D-Arabinose 5-phosphate. D-Arabinose 5-phosphate <=> D-Ribulose 5-phosphate (R01530, EC 5.3.1.13). Catalysed by arabinose-5-phosphate isomerase: LW136_17100.
Step 2: D-Arabinose 5-phosphate <=> 3-Deoxy-D-manno-octulosonate 8-phosphate. 3-Deoxy-D-manno-octulosonate 8-phosphate + Orthophosphate <=> Phosphoenolpyruvate + D-Arabinose 5-phosphate + H2O (R03254, EC 2.5.1.55). Catalysed by 2-dehydro-3-deoxyphosphooctonate aldolase (KDO 8-P synthase): kdsA (LW136_08695).
Step 3: 3-Deoxy-D-manno-octulosonate 8-phosphate <=> 3-Deoxy-D-manno-octulosonate. 3-Deoxy-D-manno-octulosonate 8-phosphate + H2O <=> 3-Deoxy-D-manno-octulosonate + Orthophosphate (R03350, EC 3.1.3.45). Catalysed by 3-deoxy-D-manno-octulosonate 8-phosphate phosphatase (KDO 8-P phosphatase): LW136_17105.
Step 4: 3-Deoxy-D-manno-octulosonate <=> CMP-3-deoxy-D-manno-octulosonate. CTP + 3-Deoxy-D-manno-octulosonate <=> Diphosphate + CMP-3-deoxy-D-manno-octulosonate (R03351, EC 2.7.7.38). Catalysed by 3-deoxy-manno-octulosonate cytidylyltransferase (CMP-KDO synthetase): kdsB (LW136_14925).

Entner-Doudoroff pathway, glucose-6P => glyceraldehyde-3P + pyruvate (module M00008, complete in this genome):
Step 1: beta-D-Glucose 6-phosphate <=> D-Glucono-1,5-lactone 6-phosphate. beta-D-Glucose 6-phosphate + NADP+ <=> D-Glucono-1,5-lactone 6-phosphate + NADPH + H+ (R02736, EC 1.1.1.363, 1.1.1.49). Catalysed by glucose-6-phosphate 1-dehydrogenase: zwf (LW136_13000), zwf (LW136_15085), zwf (LW136_21395).
Step 2: D-Glucono-1,5-lactone 6-phosphate <=> 6-Phospho-D-gluconate. D-Glucono-1,5-lactone 6-phosphate + H2O <=> 6-Phospho-D-gluconate (R02035, EC 3.1.1.31). Catalysed by 6-phosphogluconolactonase: pgl (LW136_12995), pgl (LW136_15080); 6-phosphogluconolactonase: LW136_21590.
Step 3: 6-Phospho-D-gluconate <=> 2-Dehydro-3-deoxy-6-phospho-D-gluconate. 6-Phospho-D-gluconate <=> 2-Dehydro-3-deoxy-6-phospho-D-gluconate + H2O (R02036, EC 4.2.1.12). Catalysed by phosphogluconate dehydratase: edd (LW136_13730), edd (LW136_15100).
Step 4: 2-Dehydro-3-deoxy-6-phospho-D-gluconate <=> D-Glyceraldehyde 3-phosphate + Pyruvate (R05605, EC 4.1.2.14). Catalysed by 2-dehydro-3-deoxyphosphogluconate aldolase / (4S)-4-hydroxy-2-oxoglutarate aldolase: LW136_12990, LW136_15075.

Assimilatory sulfate reduction, sulfate => H2S (module M00176, complete in this genome):
Step 1: Sulfate <=> Adenylyl sulfate. ATP + Sulfate <=> Diphosphate + Adenylyl sulfate (R00529, EC 2.7.7.4). Catalysed by bifunctional enzyme CysN/CysC: cysN (LW136_17025); sulfate adenylyltransferase subunit 2: cysD (LW136_17030).
Step 2: Adenylyl sulfate <=> 3'-Phosphoadenylyl sulfate. ATP + Adenylyl sulfate <=> ADP + 3'-Phosphoadenylyl sulfate (R00509, EC 2.7.1.25). Catalysed by bifunctional enzyme CysN/CysC: cysN.
Step 3: 3'-Phosphoadenylyl sulfate <=> Sulfite. Thioredoxin + 3'-Phosphoadenylyl sulfate <=> Thioredoxin disulfide + Sulfite + Adenosine 3',5'-bisphosphate (R02021, EC 1.8.4.8). Catalysed by phosphoadenosine phosphosulfate reductase: LW136_11355.
Step 4: Sulfite <=> Hydrogen sulfide. Hydrogen sulfide + 3 NADP+ + 3 H2O <=> Sulfite + 3 NADPH + 3 H+ (R00858, EC 1.8.1.2). Catalysed by sulfite reductase (NADPH) flavoprotein alpha-component: LW136_17290; sulfite reductase (NADPH) hemoprotein beta-component: LW136_12525.

Glycine cleavage system (module M00621, complete in this genome):
Step 1: Glycine + Lipoylprotein <=> [Protein]-S8-aminomethyldihydrolipoyllysine + CO2 (R03425, EC 1.4.4.2). Catalysed by glycine cleavage system P protein (glycine dehydrogenase): gcvP (LW136_00980).
Step 2: [Protein]-S8-aminomethyldihydrolipoyllysine + Tetrahydrofolate <=> Dihydrolipoylprotein + 5,10-Methylenetetrahydrofolate + Ammonia (R04125, EC 2.1.2.10). Catalysed by glycine cleavage system T protein (aminomethyltransferase): gcvT (LW136_00970).
Step 3: Dihydrolipoylprotein <=> Lipoylprotein. Dihydrolipoylprotein + NAD+ <=> Lipoylprotein + NADH + H+ (R03815, EC 1.8.1.4). Catalysed by dihydrolipoyl dehydrogenase: lpdA.
Step 4: From the substrate of step 2: Glycine + Tetrahydrofolate <=> Ammonia + 5,10-Methylenetetrahydrofolate. Glycine + Tetrahydrofolate + NAD+ <=> 5,10-Methylenetetrahydrofolate + Ammonia + CO2 + NADH + H+ (R01221, EC 1.4.1.27). Catalysed by glycine cleavage system P protein (glycine dehydrogenase): gcvP; dihydrolipoyl dehydrogenase: lpdA; glycine cleavage system T protein (aminomethyltransferase): gcvT; glycine cleavage system H protein: gcvH (LW136_00975), LW136_21510.

Dissimilatory nitrate reduction, nitrate => ammonia (module M00530, complete in this genome):
Step 1: Nitrate <=> Nitrite. Reaction R00798 (LW136_18195, narH, LW136_13555, narI, napA, LW136_07535), as in step 1 of module M00529. Alternatively: Nitrate + Hydroquinone <=> Nitrite + Quinone + H2O (R09497, EC 1.7.5.1). Catalysed by nitrate reductase / nitrite oxidoreductase, alpha subunit: LW136_18195; nitrate reductase / nitrite oxidoreductase, beta subunit: narH; nitrate reductase gamma subunit: narI. Alternatively: Reaction R03071 (napA), as in the alternative to step 1 of module M00529.
Step 2: Nitrite <=> Ammonia. Ammonia + 3 NAD+ + 2 H2O <=> Nitrite + 3 NADH + 3 H+ (R00787, EC 1.7.1.15, 1.7.1.4). Catalysed by nitrite reductase (NADH) large subunit: nirB (LW136_10975); nitrite reductase (NADH) small subunit: nirD (LW136_10970); nitrite reductase [NAD(P)H] small subunit: nirD (LW136_13550); nitrite reductase [NAD(P)H] large subunit: nirB (LW136_13545).

Catechol ortho-cleavage, catechol => 3-oxoadipate (module M00568, complete in this genome):
Step 1: Catechol <=> cis,cis-Muconate. Catechol + Oxygen <=> cis,cis-Muconate (R00817, EC 1.13.11.1). Catalysed by catechol 1,2-dioxygenase: catA (LW136_09550).
Step 2: cis,cis-Muconate <=> (S)-5-Oxo-2,5-dihydrofuran-2-acetate (R06989, EC 5.5.1.1). Catalysed by muconate cycloisomerase: LW136_09540.
Step 3: (S)-5-Oxo-2,5-dihydrofuran-2-acetate <=> 2-Oxo-2,3-dihydrofuran-5-acetate (R06990, EC 5.3.3.4). Catalysed by muconolactone D-isomerase: catC (LW136_09545).
Step 4: 2-Oxo-2,3-dihydrofuran-5-acetate <=> 3-Oxoadipate. 2-Oxo-2,3-dihydrofuran-5-acetate + H2O <=> 3-Oxoadipate (R02991, EC 3.1.1.24). Catalysed by 3-oxoadipate enol-lactonase: pcaD (LW136_07095).

Leucine biosynthesis, 2-oxoisovalerate => 2-oxoisocaproate (module M00432, complete in this genome):
Step 1: 3-Methyl-2-oxobutanoic acid + Acetyl-CoA <=> alpha-Isopropylmalate. alpha-Isopropylmalate + CoA <=> Acetyl-CoA + 3-Methyl-2-oxobutanoic acid + H2O (R01213, EC 2.3.3.13). Catalysed by 2-isopropylmalate synthase: LW136_05055, leuA (LW136_06110).
Step 2: alpha-Isopropylmalate => (2R,3S)-3-Isopropylmalate. alpha-Isopropylmalate <=> 2-Isopropylmaleate + H2O (R03968, EC 4.2.1.33). Catalysed by 3-isopropylmalate/(R)-2-methylmalate dehydratase large subunit: leuC (LW136_10100); 3-isopropylmalate/(R)-2-methylmalate dehydratase small subunit: leuD (LW136_10105). Then: (2R,3S)-3-Isopropylmalate <=> 2-Isopropylmaleate + H2O (R04001, EC 4.2.1.33). Catalysed by 3-isopropylmalate/(R)-2-methylmalate dehydratase large subunit: leuC; 3-isopropylmalate/(R)-2-methylmalate dehydratase small subunit: leuD.
Step 3: (2R,3S)-3-Isopropylmalate <=> 4-Methyl-2-oxopentanoate. (2R,3S)-3-Isopropylmalate + NAD+ <=> (2S)-2-Isopropyl-3-oxosuccinate + NADH + H+ (R04426, EC 1.1.1.85). Catalysed by 3-isopropylmalate dehydrogenase: leuB (LW136_10110). Then: 4-Methyl-2-oxopentanoate + CO2 <=> (2S)-2-Isopropyl-3-oxosuccinate (R01652). Non-enzymatic.

dTDP-L-Rha biosynthesis, Glc-1P => dTDP-L-Rha (module M00793, complete in this genome):
Step 1: D-Glucose 1-phosphate <=> dTDP-glucose. dTTP + D-Glucose 1-phosphate <=> Diphosphate + dTDP-glucose (R02328, EC 2.7.7.24). Catalysed by glucose-1-phosphate thymidylyltransferase: rfbA (LW136_22005).
Step 2: dTDP-glucose <=> dTDP-4-oxo-6-deoxy-D-glucose. dTDP-glucose <=> dTDP-4-oxo-6-deoxy-D-glucose + H2O (R06513, EC 4.2.1.46). Catalysed by dTDP-glucose 4,6-dehydratase: rfbB (LW136_22000).
Step 3: dTDP-4-oxo-6-deoxy-D-glucose <=> dTDP-4-dehydro-beta-L-rhamnose (R06514, EC 5.1.3.13). Catalysed by dTDP-4-dehydrorhamnose 3,5-epimerase: rfbC (LW136_22010).
Step 4: dTDP-4-dehydro-beta-L-rhamnose <=> dTDP-L-rhamnose. dTDP-L-rhamnose + NADP+ <=> dTDP-4-dehydro-beta-L-rhamnose + NADPH + H+ (R02777, EC 1.1.1.133). Catalysed by dTDP-4-dehydrorhamnose reductase: rfbD (LW136_04820), LW136_18620, rfbD (LW136_22015).

Lipoic acid biosynthesis, plants and bacteria, octanoyl-ACP => dihydrolipoyl-E2/H (module M00881, complete in this genome):
Step 1: Octanoyl-[acp] <=> [Lipoyl-carrier protein E2]-N6-octanoyl-L-lysine. Octanoyl-[acp] + Lipoyl-carrier protein E2 <=> [Lipoyl-carrier protein E2]-N6-octanoyl-L-lysine + Acyl-carrier protein (R12427, EC 2.3.1.181). Catalysed by lipoyl(octanoyl) transferase: lipB (LW136_02510).
Step 2: [Lipoyl-carrier protein E2]-N6-octanoyl-L-lysine <=> Enzyme N6-(dihydrolipoyl)lysine. [Lipoyl-carrier protein E2]-N6-octanoyl-L-lysine + [Fe-S] cluster scaffold protein carrying a [4Fe-4S]2+ cluster + 2 S-Adenosyl-L-methionine + 2 Reduced [2Fe-2S] ferredoxin + 8 H+ <=> Enzyme N6-(dihydrolipoyl)lysine + [Fe-S] cluster scaffold protein + 2 Hydrogen sulfide + 4 Fe2+ + 2 L-Methionine + 2 5'-Deoxyadenosine + 2 Oxidized [2Fe-2S] ferredoxin (R12423, EC 2.8.1.8). Catalysed by lipoyl synthase: lipA (LW136_02515).
Step 3: From the substrate of step 1: Octanoyl-[acp] <=> [Glycine cleavage system H]-N6-octanoyl-L-lysine. Octanoyl-[acp] + Glycine cleavage system H <=> [Glycine cleavage system H]-N6-octanoyl-L-lysine + Acyl-carrier protein (R12428, EC 2.3.1.181). Catalysed by lipoyl(octanoyl) transferase: lipB.
Step 4: [Glycine cleavage system H]-N6-octanoyl-L-lysine <=> Dihydrolipoylprotein. [Glycine cleavage system H]-N6-octanoyl-L-lysine + [Fe-S] cluster scaffold protein carrying a [4Fe-4S]2+ cluster + 2 S-Adenosyl-L-methionine + 2 Reduced [2Fe-2S] ferredoxin + 8 H+ <=> Dihydrolipoylprotein + [Fe-S] cluster scaffold protein + 2 Hydrogen sulfide + 4 Fe2+ + 2 L-Methionine + 2 5'-Deoxyadenosine + 2 Oxidized [2Fe-2S] ferredoxin (R12424, EC 2.8.1.8). Catalysed by lipoyl synthase: lipA.

UDP-L-FucNAc biosynthesis, UDP-GlcNAc => UDP-L-FucNAc (module M00923, complete in this genome):
Step 1: UDP-N-acetyl-alpha-D-glucosamine <=> UDP-2-acetamido-2,6-dideoxy-beta-L-arabino-hexos-4-ulose. UDP-N-acetyl-alpha-D-glucosamine <=> UDP-2-acetamido-2,6-dideoxy-beta-L-arabino-hexos-4-ulose + H2O (R09697, EC 4.2.1.115). Catalysed by UDP-N-acetylglucosamine 4,6-dehydratase: LW136_14060.
Step 2: UDP-2-acetamido-2,6-dideoxy-beta-L-arabino-hexos-4-ulose <=> UDP-2-acetamido-2,6-dideoxy-beta-L-lyxo-4-hexulose (R12553, EC 1.1.1.367). Catalysed by UDP-2-acetamido-2,6-beta-L-arabino-hexul-4-ose reductase: LW136_14055.
Step 3: UDP-2-acetamido-2,6-dideoxy-beta-L-lyxo-4-hexulose <=> UDP-2-acetamido-2,6-dideoxy-beta-L-talose. UDP-2-acetamido-2,6-dideoxy-beta-L-lyxo-4-hexulose + NADPH + H+ <=> UDP-2-acetamido-2,6-dideoxy-beta-L-talose + NADP+ (R12552, EC 1.1.1.367). Catalysed by UDP-2-acetamido-2,6-beta-L-arabino-hexul-4-ose reductase: LW136_14055.
Step 4: UDP-2-acetamido-2,6-dideoxy-beta-L-talose <=> UDP-N-acetyl-beta-L-fucosamine (R10676, EC 5.1.3.28). Catalysed by UDP-N-acetyl-L-fucosamine synthase: wecB (LW136_14050).

Guanine ribonucleotide degradation, GMP => Urate (module M00959, complete in this genome):
Step 1: GMP <=> Guanosine. GMP + H2O <=> Guanosine + Orthophosphate (R01227, EC 3.1.3.5, 3.1.3.-). Catalysed by 5'/3'-nucleotidase: surE; GMP/IMP 5'-nucleotidase: yrfG.
Step 2: Guanosine <=> Guanine. Guanosine + Orthophosphate <=> Guanine + alpha-D-Ribose 1-phosphate (R02147, EC 2.4.2.1). Catalysed by purine-nucleoside/S-methyl-5'-thioadenosine phosphorylase / adenosine deaminase: pgeF; purine/pyrimidine-nucleoside phosphorylase: LW136_10515.
Step 3: Guanine <=> Xanthine. Guanine + H2O <=> Xanthine + Ammonia (R01676, EC 3.5.4.3). Catalysed by guanine deaminase: guaD (LW136_05780).
Step 4: Xanthine <=> Urate. Reaction R02103 (LW136_17985, LW136_17990, xdhA, xdhB, LW136_17995), as in step 7 of module M00958.

UDP-MurNAc biosynthesis, anhMurNAc => UDP-MurNAc (module M00996, complete in this genome):
Step 1: 1,6-Anhydro-N-acetyl-beta-muramate <=> N-Acetylmuramic acid 6-phosphate. ATP + 1,6-Anhydro-N-acetyl-beta-muramate + H2O <=> ADP + N-Acetylmuramic acid 6-phosphate (R12755, EC 2.7.1.170). Catalysed by anhydro-N-acetylmuramic acid kinase: LW136_18930.
Step 2: N-Acetylmuramic acid 6-phosphate <=> N-Acetylmuramate. N-Acetylmuramic acid 6-phosphate + H2O <=> N-Acetylmuramate + Orthophosphate (R11785, EC 3.1.3.105). Catalysed by N-acetyl-D-muramate 6-phosphate phosphatase: mupP (LW136_12975).
Step 3: N-Acetylmuramate <=> N-Acetylmuramic acid alpha-1-phosphate. N-Acetylmuramate + ATP <=> N-Acetylmuramic acid alpha-1-phosphate + ADP (R11024, EC 2.7.1.221). Catalysed by N-acetylmuramate 1-kinase: LW136_19070.
Step 4: N-Acetylmuramic acid alpha-1-phosphate <=> UDP-N-acetylmuramate. N-Acetylmuramic acid alpha-1-phosphate + UTP <=> UDP-N-acetylmuramate + Diphosphate (R11025, EC 2.7.7.99). Catalysed by N-acetyl-alpha-D-muramate 1-phosphate uridylyltransferase: LW136_19065.

Zeaxanthin biosynthesis, lycopene => beta-carotene => zeaxanthin (module M01045, complete in this genome):
Step 1: Lycopene <=> gamma-Carotene (R05341, EC 5.5.1.19). Catalysed by lycopene beta-cyclase: crtY (LW136_02060).
Step 2: gamma-Carotene <=> beta-Carotene (R03824, EC 5.5.1.19). Catalysed by lycopene beta-cyclase: crtY.
Step 3: beta-Carotene => beta-Cryptoxanthin. beta-Carotene + 2 Reduced ferredoxin + H+ + Oxygen <=> beta-Cryptoxanthin + 2 Oxidized ferredoxin + H2O (R07558, EC 1.14.15.24). Catalysed by beta-carotene 3-hydroxylase: LW136_02075.
Step 4: beta-Cryptoxanthin => Zeaxanthin. beta-Cryptoxanthin + 2 Reduced ferredoxin + H+ + Oxygen <=> Zeaxanthin + 2 Oxidized ferredoxin + H2O (R07559, EC 1.14.15.24). Catalysed by beta-carotene 3-hydroxylase: LW136_02075.

Serine biosynthesis, glycerate-3P => serine (module M00020, complete in this genome):
Step 1: 3-Phospho-D-glycerate <=> 3-Phosphonooxypyruvate. 3-Phospho-D-glycerate + NAD+ <=> 3-Phosphonooxypyruvate + NADH + H+ (R01513, EC 1.1.1.95). Catalysed by D-3-phosphoglycerate dehydrogenase / 2-oxoglutarate reductase: serA (LW136_20250).
Step 2: 3-Phosphonooxypyruvate <=> O-Phospho-L-serine. O-Phospho-L-serine + 2-Oxoglutarate <=> 3-Phosphonooxypyruvate + L-Glutamate (R04173, EC 2.6.1.52). Catalysed by phosphoserine aminotransferase: serC.
Step 3: O-Phospho-L-serine <=> L-Serine. O-Phospho-L-serine + H2O <=> L-Serine + Orthophosphate (R00582, EC 3.1.3.3). Catalysed by phosphoserine phosphatase: serB (LW136_02360); phosphoserine / homoserine phosphotransferase: thrH.

Phenylalanine biosynthesis, chorismate => phenylpyruvate => phenylalanine (module M00024, complete in this genome):
Step 1: Chorismate <=> Prephenate (R01715, EC 5.4.99.5). Catalysed by chorismate mutase / prephenate dehydratase: pheA (LW136_13060).
Step 2: Prephenate <=> Phenylpyruvate. Prephenate <=> Phenylpyruvate + H2O + CO2 (R01373, EC 4.2.1.51). Catalysed by chorismate mutase / prephenate dehydratase: pheA.
Step 3: Phenylpyruvate <=> L-Phenylalanine. L-Phenylalanine + 2-Oxoglutarate <=> Phenylpyruvate + L-Glutamate (R00694, EC 2.6.1.1, 2.6.1.57, 2.6.1.9). Catalysed by aspartate aminotransferase: LW136_03495; histidinol-phosphate aminotransferase: hisC; aromatic-amino-acid transaminase: LW136_06195.

C10-C20 isoprenoid biosynthesis, bacteria (module M00364, complete in this genome):
Step 1: Dimethylallyl diphosphate + Isopentenyl diphosphate <=> Geranyl diphosphate. Dimethylallyl diphosphate + Isopentenyl diphosphate <=> Diphosphate + Geranyl diphosphate (R01658, EC 2.5.1.1). Catalysed by geranylgeranyl diphosphate synthase, type II: LW136_02045, LW136_02820.
Step 2: Geranyl diphosphate + Isopentenyl diphosphate <=> trans,trans-Farnesyl diphosphate. Geranyl diphosphate + Isopentenyl diphosphate <=> Diphosphate + trans,trans-Farnesyl diphosphate (R02003, EC 2.5.1.10). Catalysed by geranylgeranyl diphosphate synthase, type II: LW136_02045, LW136_02820.
Step 3: trans,trans-Farnesyl diphosphate + Isopentenyl diphosphate <=> Geranylgeranyl diphosphate. trans,trans-Farnesyl diphosphate + Isopentenyl diphosphate <=> Diphosphate + Geranylgeranyl diphosphate (R02061, EC 2.5.1.29). Catalysed by geranylgeranyl diphosphate synthase, type II: LW136_02045, LW136_02820.

Tyrosine biosynthesis, chorismate => arogenate => tyrosine (module M00040, complete in this genome):
Step 1: Chorismate <=> Prephenate. Reaction R01715 (pheA), as in step 1 of module M00024.
Step 2: Prephenate <=> L-Arogenate. Oxaloacetate + L-Arogenate <=> L-Aspartate + Prephenate (R01731, EC 2.6.1.57). Catalysed by aromatic-amino-acid transaminase: LW136_06195.
Step 3: L-Arogenate <=> L-Tyrosine. L-Arogenate + NAD+ <=> L-Tyrosine + CO2 + NADH + H+ (R00732, EC 1.3.1.43). Catalysed by cyclohexadieny/prephenate dehydrogenase / 3-phosphoshikimate 1-carboxyvinyltransferase: LW136_13050.

Proline biosynthesis, glutamate => proline (module M00015, complete in this genome):
Step 1: L-Glutamate <=> L-Glutamyl 5-phosphate. ATP + L-Glutamate <=> ADP + L-Glutamyl 5-phosphate (R00239, EC 2.7.2.11). Catalysed by glutamate 5-kinase: proB (LW136_17490).
Step 2: L-Glutamyl 5-phosphate <=> L-Glutamate 5-semialdehyde. L-Glutamate 5-semialdehyde + Orthophosphate + NADP+ <=> L-Glutamyl 5-phosphate + NADPH + H+ (R03313, EC 1.2.1.41). Catalysed by glutamate-5-semialdehyde dehydrogenase: LW136_02460.
Step 3: L-Glutamate 5-semialdehyde <=> (S)-1-Pyrroline-5-carboxylate. L-Glutamate 5-semialdehyde <=> (S)-1-Pyrroline-5-carboxylate + H2O (R03314). Non-enzymatic.
Step 4: (S)-1-Pyrroline-5-carboxylate <=> L-Proline. L-Proline + NADP+ <=> (S)-1-Pyrroline-5-carboxylate + NADPH + H+ (R01251, EC 1.5.1.2). Catalysed by pyrroline-5-carboxylate reductase: proC (LW136_01450).

UDP-Glc biosynthesis, Glc => UDP-Glc (module M00549, complete in this genome):
Step 1: alpha-D-Glucose <=> alpha-D-Glucose 6-phosphate. Reaction R01786 (LW136_13725, LW136_15095), as in step 1 of module M00001.
Step 2: alpha-D-Glucose 6-phosphate <=> D-Glucose 1-phosphate. D-Glucose 1-phosphate <=> alpha-D-Glucose 6-phosphate (R00959, EC 5.4.2.2). Catalysed by phosphoglucomutase: pgm (LW136_00190); phosphomannomutase / phosphoglucomutase: algC (LW136_19900).
Step 3: D-Glucose 1-phosphate <=> UDP-glucose. UTP + D-Glucose 1-phosphate <=> Diphosphate + UDP-glucose (R00289, EC 2.7.7.9). Catalysed by UTP--glucose-1-phosphate uridylyltransferase: galU (LW136_11925).

Betaine biosynthesis, choline => betaine (module M00555, complete in this genome):
Step 1: Choline <=> Betaine aldehyde. Choline + Acceptor <=> Betaine aldehyde + Reduced acceptor (R01025, EC 1.1.99.1). Catalysed by choline dehydrogenase: betA (LW136_09955).
Step 2: Betaine aldehyde <=> Betaine. Betaine aldehyde + NAD+ + H2O <=> Betaine + NADH + 2 H+ (R02565, EC 1.2.1.8). Catalysed by betaine-aldehyde dehydrogenase: betB (LW136_09950). Alternatively: Betaine aldehyde + NADP+ + H2O <=> Betaine + NADPH + 2 H+ (R02566, EC 1.2.1.8). Catalysed by betaine-aldehyde dehydrogenase: betB.

Phosphatidylethanolamine (PE) biosynthesis, PA => PS => PE (module M00093, complete in this genome):
Step 1: Phosphatidate <=> CDP-diacylglycerol. CTP + Phosphatidate <=> Diphosphate + CDP-diacylglycerol (R01799, EC 2.7.7.41). Catalysed by phosphatidate cytidylyltransferase: LW136_08625, LW136_21795.
Step 2: CDP-diacylglycerol <=> Phosphatidylserine. CDP-diacylglycerol + L-Serine <=> CMP + Phosphatidylserine (R01800, EC 2.7.8.8). Catalysed by CDP-diacylglycerol---serine O-phosphatidyltransferase: pssA (LW136_04970).
Step 3: Phosphatidylserine <=> Phosphatidylethanolamine. Phosphatidylserine <=> Phosphatidylethanolamine + CO2 (R02055, EC 4.1.1.65). Catalysed by phosphatidylserine decarboxylase: asd (LW136_02380).

Arginine biosynthesis, ornithine => arginine (module M00844, complete in this genome):
Step 1: Carbamoyl phosphate + L-Ornithine <=> L-Citrulline. Carbamoyl phosphate + L-Ornithine <=> Orthophosphate + L-Citrulline (R01398, EC 2.1.3.3). Catalysed by ornithine carbamoyltransferase: argF (LW136_06175).
Step 2: L-Citrulline + L-Aspartate <=> N-(L-Arginino)succinate. ATP + L-Citrulline + L-Aspartate <=> AMP + Diphosphate + N-(L-Arginino)succinate (R01954, EC 6.3.4.5). Catalysed by argininosuccinate synthase: LW136_16265.
Step 3: N-(L-Arginino)succinate <=> L-Arginine + Fumarate. N-(L-Arginino)succinate <=> Fumarate + L-Arginine (R01086, EC 4.3.2.1). Catalysed by argininosuccinate lyase: argH (LW136_19635).

UDP-QuiNAc biosynthesis, UDP-GlcNAc => UDP-QuiNAc (module M01009, complete in this genome):
Step 1: UDP-N-acetyl-alpha-D-glucosamine <=> UDP-2-acetamido-4-dehydro-2,6-dideoxyglucose. UDP-N-acetyl-alpha-D-glucosamine <=> UDP-2-acetamido-4-dehydro-2,6-dideoxyglucose + H2O (R10266, EC 4.2.1.135). Catalysed by UDP-N-acetylglucosamine 4,6-dehydratase: LW136_14030.
Step 2: UDP-2-acetamido-4-dehydro-2,6-dideoxyglucose <=> UDP-2-acetamido-2,6-dideoxy-alpha-D-glucose. UDP-2-acetamido-4-dehydro-2,6-dideoxyglucose + NADPH + H+ <=> UDP-2-acetamido-2,6-dideoxy-alpha-D-glucose + NADP+ (R12556, EC 1.1.1.426). Catalysed by UDP-N-acetyl-alpha-D-quinovosamine dehydrogenase: LW136_14040. Alternatively: UDP-2-acetamido-4-dehydro-2,6-dideoxyglucose + NADH + H+ <=> UDP-2-acetamido-2,6-dideoxy-alpha-D-glucose + NAD+ (R12760, EC 1.1.1.426). Catalysed by UDP-N-acetyl-alpha-D-quinovosamine dehydrogenase: LW136_14040.

GDP-Man biosynthesis, Fru-6P => GDP-Man (module M01000, complete in this genome):
Step 1: D-Fructose 6-phosphate <=> D-Mannose 6-phosphate. D-Mannose 6-phosphate <=> D-Fructose 6-phosphate (R00772, EC 5.3.1.8). Catalysed by mannose-1-phosphate guanylyltransferase / mannose-6-phosphate isomerase: LW136_16450.
Step 2: D-Mannose 6-phosphate <=> D-Mannose 1-phosphate (R01818, EC 5.4.2.8). Catalysed by phosphomannomutase / phosphoglucomutase: algC.
Step 3: D-Mannose 1-phosphate <=> GDP-mannose. GTP + D-Mannose 1-phosphate <=> Diphosphate + GDP-mannose (R00885, EC 2.7.7.13). Catalysed by mannose-1-phosphate guanylyltransferase / mannose-6-phosphate isomerase: LW136_16450.

Cysteine biosynthesis, serine => cysteine (module M00021, complete in this genome):
Step 1: L-Serine <=> O-Acetyl-L-serine. L-Serine + Acetyl-CoA <=> O-Acetyl-L-serine + CoA (R00586, EC 2.3.1.30). Catalysed by serine O-acetyltransferase: cysE (LW136_05980), cysE (LW136_06070).
Step 2: O-Acetyl-L-serine + Hydrogen sulfide <=> L-Cysteine. O-Acetyl-L-serine + Hydrogen sulfide <=> L-Cysteine + Acetate (R00897, EC 2.5.1.47). Catalysed by cysteine synthase: cysK (LW136_13880).

Glutathione biosynthesis, glutamate => glutathione (module M00118, complete in this genome):
Step 1: L-Glutamate <=> gamma-L-Glutamyl-L-cysteine. ATP + L-Glutamate + L-Cysteine <=> ADP + Orthophosphate + gamma-L-Glutamyl-L-cysteine (R00894, EC 6.3.2.2). Catalysed by glutamate---cysteine ligase: gshA (LW136_20835).
Step 2: gamma-L-Glutamyl-L-cysteine <=> Glutathione. ATP + gamma-L-Glutamyl-L-cysteine + Glycine <=> ADP + Orthophosphate + Glutathione (R00497, EC 6.3.2.3). Catalysed by glutathione synthase: gshB (LW136_01515).

Phosphate acetyltransferase-acetate kinase pathway, acetyl-CoA => acetate (module M00579, complete in this genome):
Step 1: Acetyl-CoA <=> Acetyl phosphate. Acetyl-CoA + Orthophosphate <=> CoA + Acetyl phosphate (R00230, EC 2.3.1.8). Catalysed by phosphate acetyltransferase: pta (LW136_16655).
Step 2: Acetyl phosphate <=> Acetate. ATP + Acetate <=> ADP + Acetyl phosphate (R00315, EC 2.7.2.1). Catalysed by acetate kinase: LW136_16650.

Glycogen degradation, glycogen => glucose-6P (module M00855, complete in this genome):
Step 1: Starch <=> D-Glucose 1-phosphate. Starch + Orthophosphate <=> Amylose + D-Glucose 1-phosphate (R02111, EC 2.4.1.1). Catalysed by glycogen phosphorylase: glgP (LW136_10825), LW136_20635; 4-alpha-glucanotransferase: malQ (LW136_12105); pullulanase: pulA (LW136_06445).
Step 2: D-Glucose 1-phosphate <=> D-Glucose 6-phosphate (R08639, EC 5.4.2.2). Catalysed by phosphoglucomutase: pgm; phosphomannomutase / phosphoglucomutase: algC.

Proline degradation, proline => glutamate (module M00970, complete in this genome):
Step 1: L-Proline <=> (S)-1-Pyrroline-5-carboxylate. L-Proline + Quinone <=> (S)-1-Pyrroline-5-carboxylate + Hydroquinone (R01253, EC 1.5.5.2). Catalysed by RHH-type transcriptional regulator, proline utilization regulon repressor / proline dehydrogenase / delta 1-pyrroline-5-carboxylate dehydrogenase: putA (LW136_07030).
Step 2: (S)-1-Pyrroline-5-carboxylate <=> L-Glutamate 5-semialdehyde. L-Glutamate 5-semialdehyde <=> (S)-1-Pyrroline-5-carboxylate + H2O (R03314). Non-enzymatic.
Step 3: L-Glutamate 5-semialdehyde <=> L-Glutamate. L-Glutamate 5-semialdehyde + NADP+ + H2O <=> L-Glutamate + NADPH + H+ (R13148, EC 1.2.1.88). Catalysed by RHH-type transcriptional regulator, proline utilization regulon repressor / proline dehydrogenase / delta 1-pyrroline-5-carboxylate dehydrogenase: putA.

UDP-Galf biosynthesis, UDP-Glc => UDP-Galf (module M01004, complete in this genome):
Step 1: UDP-glucose <=> UDP-alpha-D-galactose (R00291, EC 5.1.3.2). Catalysed by UDP-glucose 4-epimerase: galE (LW136_00335), LW136_18615.
Step 2: UDP-alpha-D-galactose <=> UDP-alpha-D-galactofuranose (R00505, EC 5.4.99.9). Catalysed by UDP-galactopyranose mutase: glf (LW136_00345).

Pentose phosphate pathway (Pentose phosphate cycle) (module M00004, partly present):
Step 1: beta-D-Glucose 6-phosphate <=> D-Glucono-1,5-lactone 6-phosphate. Reaction R02736 (zwf), as in step 1 of module M00008. Alternatively: beta-D-Glucose 6-phosphate + NAD+ <=> D-Glucono-1,5-lactone 6-phosphate + NADH + H+ (R10907, EC 1.1.1.363). Catalysed by glucose-6-phosphate 1-dehydrogenase: zwf.
Step 2: D-Glucono-1,5-lactone 6-phosphate <=> 6-Phospho-D-gluconate. Reaction R02035 (pgl, LW136_21590), as in step 2 of module M00008.
Step 3: 6-Phospho-D-gluconate <=> D-Ribulose 5-phosphate. Reaction R01528 or R10221. No gene is listed for this step.
Step 4: D-Ribulose 5-phosphate <=> D-Xylulose 5-phosphate. Reaction R01529 (rpe), as in step 4 of module M00007.
Step 5: From the product of step 3: D-Ribulose 5-phosphate <=> D-Ribose 5-phosphate. Reaction R01056 (rpiA), as in step 5 of module M00007.
Step 6: D-Ribose 5-phosphate + D-Xylulose 5-phosphate <=> Sedoheptulose 7-phosphate + D-Glyceraldehyde 3-phosphate. Reaction R01641 (tkt), as in step 3 of module M00007.
Step 7: Sedoheptulose 7-phosphate + D-Glyceraldehyde 3-phosphate <=> D-Erythrose 4-phosphate + D-Fructose 6-phosphate. Reaction R08575 (tal), as in step 2 of module M00007.
Step 8: D-Erythrose 4-phosphate + D-Xylulose 5-phosphate <=> D-Fructose 6-phosphate + D-Glyceraldehyde 3-phosphate. Reaction R01067 (tkt), as in step 1 of module M00007.
Step 9: D-Fructose 6-phosphate <=> alpha-D-Glucose 6-phosphate. Reaction R13199 (pgi), as in step 2 of module M00001.
Step 10: alpha-D-Glucose 6-phosphate <=> beta-D-Glucose 6-phosphate (R02739, EC 5.1.3.15, 5.3.1.9). Catalysed by glucose-6-phosphate 1-epimerase: LW136_00660; glucose-6-phosphate isomerase: pgi.

KDO2-lipid A biosynthesis, Raetz pathway, LpxL-LpxM type (module M00060, partly present):
Step 1: UDP-N-acetyl-alpha-D-glucosamine <=> UDP-3-O-(3-hydroxytetradecanoyl)-N-acetylglucosamine. (3R)-3-Hydroxytetradecanoyl-[acyl-carrier protein] + UDP-N-acetyl-alpha-D-glucosamine <=> Acyl-carrier protein + UDP-3-O-(3-hydroxytetradecanoyl)-N-acetylglucosamine (R04567, EC 2.3.1.129). Catalysed by UDP-N-acetylglucosamine acyltransferase: lpxA (LW136_08660).
Step 2: UDP-3-O-(3-hydroxytetradecanoyl)-N-acetylglucosamine <=> UDP-3-O-(3-hydroxytetradecanoyl)-D-glucosamine. UDP-3-O-(3-hydroxytetradecanoyl)-N-acetylglucosamine + H2O <=> UDP-3-O-(3-hydroxytetradecanoyl)-D-glucosamine + Acetate (R04587, EC 3.5.1.108). Catalysed by UDP-3-O-[3-hydroxymyristoyl] N-acetylglucosamine deacetylase: lpxC (LW136_16830).
Step 3: UDP-3-O-(3-hydroxytetradecanoyl)-D-glucosamine <=> UDP-2,3-bis(3-hydroxytetradecanoyl)glucosamine. UDP-3-O-(3-hydroxytetradecanoyl)-D-glucosamine + (3R)-3-Hydroxytetradecanoyl-[acyl-carrier protein] <=> UDP-2,3-bis(3-hydroxytetradecanoyl)glucosamine + Acyl-carrier protein (R04550, EC 2.3.1.191). Catalysed by UDP-3-O-[3-hydroxymyristoyl] glucosamine N-acyltransferase: lpxD (LW136_08650).
Step 4: UDP-2,3-bis(3-hydroxytetradecanoyl)glucosamine <=> Lipid X. UDP-2,3-bis(3-hydroxytetradecanoyl)glucosamine + H2O <=> UMP + Lipid X (R04549, EC 3.6.1.54). Catalysed by UDP-2,3-diacylglucosamine hydrolase: lpxH (LW136_11470).
Step 5: UDP-2,3-bis(3-hydroxytetradecanoyl)glucosamine + Lipid X <=> Lipid A disaccharide. UDP-2,3-bis(3-hydroxytetradecanoyl)glucosamine + Lipid X <=> UDP + Lipid A disaccharide (R04606, EC 2.4.1.182). Catalysed by lipid-A-disaccharide synthase: lpxB (LW136_08665).
Step 6: Lipid A disaccharide <=> 2,3,2'3'-Tetrakis(3-hydroxytetradecanoyl)-D-glucosaminyl-1,6-beta-D-glucosamine 1,4'-bisphosphate. ATP + Lipid A disaccharide <=> ADP + 2,3,2'3'-Tetrakis(3-hydroxytetradecanoyl)-D-glucosaminyl-1,6-beta-D-glucosamine 1,4'-bisphosphate (R04657, EC 2.7.1.130). Catalysed by tetraacyldisaccharide 4'-kinase: lpxK (LW136_14935).
Step 7: 2,3,2'3'-Tetrakis(3-hydroxytetradecanoyl)-D-glucosaminyl-1,6-beta-D-glucosamine 1,4'-bisphosphate <=> 3-Deoxy-D-manno-octulosonyl-lipid IV(A). 2,3,2'3'-Tetrakis(3-hydroxytetradecanoyl)-D-glucosaminyl-1,6-beta-D-glucosamine 1,4'-bisphosphate + CMP-3-deoxy-D-manno-octulosonate <=> 3-Deoxy-D-manno-octulosonyl-lipid IV(A) + CMP (R04658, EC 2.4.99.12). Catalysed by 3-deoxy-D-manno-octulosonic-acid transferase: waaA (LW136_02285).
Step 8: 3-Deoxy-D-manno-octulosonyl-lipid IV(A) <=> KDO2-lipid IVA. 3-Deoxy-D-manno-octulosonyl-lipid IV(A) + CMP-3-deoxy-D-manno-octulosonate <=> KDO2-lipid IVA + CMP (R05074, EC 2.4.99.13). Catalysed by 3-deoxy-D-manno-octulosonic-acid transferase: waaA.
Step 9: KDO2-lipid IVA <=> Lauroyl-KDO2-lipid IV(A). Dodecanoyl-[acyl-carrier protein] + KDO2-lipid IVA <=> Lauroyl-KDO2-lipid IV(A) + Acyl-carrier protein (R05146, EC 2.3.1.241). Catalysed by Kdo2-lipid IVA lauroyltransferase/acyltransferase: LW136_00060.
Step 10: Lauroyl-KDO2-lipid IV(A) <=> KDO2-lipid A. Reaction R05075. No gene is listed for this step.

Reductive citrate cycle (Arnon-Buchanan cycle) (module M00173, partly present):
Step 1: Acetyl-CoA <=> Pyruvate. Reaction R01196 or R10866. No gene is listed for this step.
Step 2: Pyruvate <=> Phosphoenolpyruvate. ATP + Pyruvate + H2O <=> AMP + Phosphoenolpyruvate + Orthophosphate (R00199, EC 2.7.9.2). Catalysed by pyruvate, water dikinase: ppsA (LW136_11415).
Step 3: Phosphoenolpyruvate <=> Oxaloacetate. Orthophosphate + Oxaloacetate <=> H2O + Phosphoenolpyruvate + CO2 (R00345, EC 4.1.1.31). Catalysed by phosphoenolpyruvate carboxylase: ppc (LW136_15400).
- Alternative to steps 2-3: Pyruvate <=> Oxaloacetate. ATP + Pyruvate + HCO3- <=> ADP + Orthophosphate + Oxaloacetate (R00344, EC 6.4.1.1). Catalysed by pyruvate carboxylase subunit A: LW136_21375; pyruvate carboxylase subunit B: oadA (LW136_21370).
Step 4: Oxaloacetate <=> (S)-Malate. Reaction R00342. No gene is listed for this step.
Step 5: (S)-Malate <=> Fumarate. Reaction R01082 (LW136_16545, LW136_09605), as in step 9 of module M00009.
Step 6: Fumarate <=> Succinate. Reaction R02164 (sdhA, LW136_10550, sdhC, sdhD), as in step 8 of module M00009.
Step 7: Succinate <=> Succinyl-CoA. Reaction R00405 (sucD, sucC), as in step 7 of module M00009.
